Listeria_monocytogenes_J0161_FSL_R2_499 (opencobra/cobratoolbox): Butanoate metabolism
Organism: Listeria monocytogenes J0161
5 reactions and 3 genes.

- Acetoacetyl-CoA + acetate ⇌ Acetyl-CoA + acetoacetate in the cytosol. Acetyl-CoA:acetoacetyl-CoA transferase, reversible, encoded by 393130.11.peg.2226.
- CoA + NAD+ + (R)-Acetoin ⇌ H+ + Acetyl-CoA + acetaldehyde + NADH in the cytosol. acetoin dehydrogenase complex, no gene assigned.
- acetate + Butanoyl-CoA ⇌ Acetyl-CoA + butyrate in the cytosol. Acetyl-CoA:butyrate-CoA transferase, reversible, encoded by 393130.11.peg.2226.
- ATP + butyrate ⇌ ADP + Butanoyl phosphate in the cytosol. Butyrate kinase, reversible (EC 2.7.2.7), encoded by 393130.11.peg.1414.
- H+ + (S)-2-Acetolactate → CO2 + (R)-Acetoin in the cytosol. acetolactate decarboxylase (EC 4.1.1.5), encoded by 393130.11.peg.2042.